Drug metabolism in Enterococcus faecium E1552
Subsystem of AGORA2 Enterococcus faecium E1552, a genome-scale metabolic model of Enterococcus faecium E1552, version 2.01. It holds 4 reactions and 2 genes.

- Chloramphenicol + H+ + NADPH ⇌ H2O + NADP+ + Nitrosochloramphenicol in the cytosol. Chloramphenicol Microbiota nitroreduction, encoded by 1138895.3.1741.peg.
- Clonazepam + 3 H+ + 3 NADPH ⇌ 7-Aminoclonazepam + 2 H2O + 3 NADP+ in the cytosol. Clonazepam Microbiota nitroreduction, encoded by 1138895.3.1741.peg.
- Gemcitabine + H2O + H+ → 2,2-Difluorodeoxyuridine + Ammonium in the cytosol. Cytidine Deaminase (Gemcitabine), encoded by 1138895.3.1620.peg.
- 3 H+ + 3 NADPH + Nitrazepam, Benzalin, Neozepam ⇌ 7-Amino Nitrozepam + 2 H2O + 3 NADP+ in the cytosol. Nitrazepam Microbiota nitroreduction, encoded by 1138895.3.1741.peg.

Genes: 1138895.3.1741.peg, 1138895.3.1620.peg